Pathway: Biosynthesis of secondary metabolites - Bacillus tequilensis (part 1 of 3)
KEGG pathway bteq01110
Organism: Bacillus tequilensis (Prokaryotes > Bacteria > Bacilli > Bacillus)
Projected from a reference pathway through KEGG orthologs, so not all of it need apply to this organism.
Only part of this genome's gene assignments is listed here.
Class: Pathway map

## Valine/isoleucine biosynthesis, pyruvate => valine / 2-oxobutanoate => isoleucine (module M00019, complete in this genome)
Step 1: Pyruvate <=> (S)-2-Acetolactate. (S)-2-Acetolactate + CO2 <=> 2 Pyruvate (R00226, EC 2.2.1.6). Catalysed by acetolactate synthase I/II/III large subunit: ilvB (G4P54_14425), alsS (G4P54_18505); acetolactate synthase I/III small subunit: ilvN (G4P54_14420).
Step 2: (S)-2-Acetolactate <=> 3-Hydroxy-3-methyl-2-oxobutanoic acid (R05071, EC 1.1.1.86). Catalysed by ketol-acid reductoisomerase: ilvC (G4P54_14415).
Step 3: 3-Hydroxy-3-methyl-2-oxobutanoic acid <=> (R)-2,3-Dihydroxy-3-methylbutanoate. (R)-2,3-Dihydroxy-3-methylbutanoate + NADP+ <=> 3-Hydroxy-3-methyl-2-oxobutanoic acid + NADPH + H+ (R04440, EC 1.1.1.86). Catalysed by ketol-acid reductoisomerase: ilvC.
Alternative to steps 2-3: (S)-2-Acetolactate => (R)-2,3-Dihydroxy-3-methylbutanoate. (R)-2,3-Dihydroxy-3-methylbutanoate + NADP+ <=> (S)-2-Acetolactate + NADPH + H+ (R04439, EC 1.1.1.86). Catalysed by ketol-acid reductoisomerase: ilvC.
Step 4: (R)-2,3-Dihydroxy-3-methylbutanoate <=> 3-Methyl-2-oxobutanoic acid. (R)-2,3-Dihydroxy-3-methylbutanoate <=> 3-Methyl-2-oxobutanoic acid + H2O (R04441, EC 4.2.1.9). Catalysed by dihydroxy-acid dehydratase: ilvD (G4P54_11470).
Step 5: 3-Methyl-2-oxobutanoic acid <=> L-Valine. L-Valine + 2-Oxoglutarate <=> 3-Methyl-2-oxobutanoic acid + L-Glutamate (R01214, EC 2.6.1.42). Catalysed by branched-chain amino acid aminotransferase: G4P54_01415, G4P54_19840.
Step 6: New starting compound: 2-Oxobutanoate <=> (S)-2-Aceto-2-hydroxybutanoate. Pyruvate + 2-Oxobutanoate <=> (S)-2-Aceto-2-hydroxybutanoate + CO2 (R08648, EC 2.2.1.6). Catalysed by acetolactate synthase I/II/III large subunit: ilvB, alsS; acetolactate synthase I/III small subunit: ilvN.
Step 7: (S)-2-Aceto-2-hydroxybutanoate <=> (R)-3-Hydroxy-3-methyl-2-oxopentanoate (R05069, EC 1.1.1.86). Catalysed by ketol-acid reductoisomerase: ilvC.
Step 8: (R)-3-Hydroxy-3-methyl-2-oxopentanoate <=> (R)-2,3-Dihydroxy-3-methylpentanoate. (R)-2,3-Dihydroxy-3-methylpentanoate + NADP+ <=> (R)-3-Hydroxy-3-methyl-2-oxopentanoate + NADPH + H+ (R05068, EC 1.1.1.86). Catalysed by ketol-acid reductoisomerase: ilvC.
Step 9: (R)-2,3-Dihydroxy-3-methylpentanoate <=> (S)-3-Methyl-2-oxopentanoic acid. (R)-2,3-Dihydroxy-3-methylpentanoate <=> (S)-3-Methyl-2-oxopentanoic acid + H2O (R05070, EC 4.2.1.9). Catalysed by dihydroxy-acid dehydratase: ilvD.
Step 10: (S)-3-Methyl-2-oxopentanoic acid <=> L-Isoleucine. L-Isoleucine + 2-Oxoglutarate <=> (S)-3-Methyl-2-oxopentanoic acid + L-Glutamate (R02199, EC 2.6.1.42). Catalysed by branched-chain amino acid aminotransferase: G4P54_01415, G4P54_19840.

## Histidine biosynthesis, PRPP => histidine (module M00026, complete in this genome)
Step 1: 5-Phospho-alpha-D-ribose 1-diphosphate <=> 1-(5-Phospho-D-ribosyl)-ATP. 1-(5-Phospho-D-ribosyl)-ATP + Diphosphate <=> ATP + 5-Phospho-alpha-D-ribose 1-diphosphate (R01071, EC 2.4.2.17). Catalysed by ATP phosphoribosyltransferase: G4P54_17950; ATP phosphoribosyltransferase regulatory subunit: G4P54_17955.
Step 2: 1-(5-Phospho-D-ribosyl)-ATP <=> Phosphoribosyl-AMP. 1-(5-Phospho-D-ribosyl)-ATP + H2O <=> Phosphoribosyl-AMP + Diphosphate (R04035, EC 3.6.1.31). Catalysed by phosphoribosyl-AMP cyclohydrolase / phosphoribosyl-ATP pyrophosphohydrolase: G4P54_17920.
Step 3: Phosphoribosyl-AMP <=> 5-(5-Phospho-D-ribosylaminoformimino)-1-(5-phosphoribosyl)-imidazole-4-carboxamide. Phosphoribosyl-AMP + H2O <=> 5-(5-Phospho-D-ribosylaminoformimino)-1-(5-phosphoribosyl)-imidazole-4-carboxamide (R04037, EC 3.5.4.19). Catalysed by phosphoribosyl-AMP cyclohydrolase / phosphoribosyl-ATP pyrophosphohydrolase: G4P54_17920.
Step 4: 5-(5-Phospho-D-ribosylaminoformimino)-1-(5-phosphoribosyl)-imidazole-4-carboxamide <=> N-(5'-Phospho-D-1'-ribulosylformimino)-5-amino-1-(5''-phospho-D-ribosyl)-4-imidazolecarboxamide (R04640, EC 5.3.1.16). Catalysed by phosphoribosylformimino-5-aminoimidazole carboxamide ribotide isomerase: hisA (G4P54_17930).
Step 5: N-(5'-Phospho-D-1'-ribulosylformimino)-5-amino-1-(5''-phospho-D-ribosyl)-4-imidazolecarboxamide <=> D-erythro-1-(Imidazol-4-yl)glycerol 3-phosphate. N-(5'-Phospho-D-1'-ribulosylformimino)-5-amino-1-(5''-phospho-D-ribosyl)-4-imidazolecarboxamide + L-Glutamine <=> D-erythro-1-(Imidazol-4-yl)glycerol 3-phosphate + 1-(5'-Phosphoribosyl)-5-amino-4-imidazolecarboxamide + L-Glutamate (R04558, EC 4.3.2.10). Catalysed by imidazole glycerol-phosphate synthase subunit HisF: hisF (G4P54_17925); imidazole glycerol-phosphate synthase subunit HisH: hisH (G4P54_17935).
Step 6: D-erythro-1-(Imidazol-4-yl)glycerol 3-phosphate <=> 3-(Imidazol-4-yl)-2-oxopropyl phosphate. D-erythro-1-(Imidazol-4-yl)glycerol 3-phosphate <=> 3-(Imidazol-4-yl)-2-oxopropyl phosphate + H2O (R03457, EC 4.2.1.19). Catalysed by imidazoleglycerol-phosphate dehydratase: hisB (G4P54_17940).
Step 7: 3-(Imidazol-4-yl)-2-oxopropyl phosphate <=> L-Histidinol phosphate. L-Histidinol phosphate + 2-Oxoglutarate <=> 3-(Imidazol-4-yl)-2-oxopropyl phosphate + L-Glutamate (R03243, EC 2.6.1.9). Catalysed by histidinol-phosphate aminotransferase: G4P54_11850.
Step 8: L-Histidinol phosphate <=> L-Histidinol. L-Histidinol phosphate + H2O <=> L-Histidinol + Orthophosphate (R03013, EC 3.1.3.15). Catalysed by histidinol-phosphatase (PHP family): hisJ (G4P54_15090).
Step 9: L-Histidinol <=> L-Histidinal. L-Histidinol + NAD+ <=> L-Histidinal + NADH + H+ (R03012, EC 1.1.1.23). Catalysed by histidinol dehydrogenase: hisD (G4P54_17945).
Step 10: L-Histidinal <=> L-Histidine. L-Histidinal + H2O + NAD+ <=> L-Histidine + NADH + H+ (R01163, EC 1.1.1.23). Catalysed by histidinol dehydrogenase: hisD.

## Riboflavin biosynthesis, plants and bacteria, GTP => riboflavin/FMN/FAD (module M00125, complete in this genome)
Step 1: GTP <=> 2,5-Diamino-6-(5-phospho-D-ribosylamino)pyrimidin-4(3H)-one. GTP + 4 H2O <=> Formate + 2,5-Diamino-6-(5-phospho-D-ribosylamino)pyrimidin-4(3H)-one + 2 Orthophosphate (R00425, EC 3.5.4.25). Catalysed by 3,4-dihydroxy 2-butanone 4-phosphate synthase / GTP cyclohydrolase II: G4P54_12175.
Step 2: 2,5-Diamino-6-(5-phospho-D-ribosylamino)pyrimidin-4(3H)-one <=> 5-Amino-6-(5'-phosphoribosylamino)uracil. 2,5-Diamino-6-(5-phospho-D-ribosylamino)pyrimidin-4(3H)-one + H2O <=> 5-Amino-6-(5'-phosphoribosylamino)uracil + Ammonia (R03459, EC 3.5.4.26). Catalysed by diaminohydroxyphosphoribosylaminopyrimidine deaminase / 5-amino-6-(5-phosphoribosylamino)uracil reductase: ribD (G4P54_12185).
Step 3: 5-Amino-6-(5'-phosphoribosylamino)uracil <=> 5-Amino-6-(5'-phospho-D-ribitylamino)uracil. 5-Amino-6-(5'-phospho-D-ribitylamino)uracil + NADP+ <=> 5-Amino-6-(5'-phosphoribosylamino)uracil + NADPH + H+ (R03458, EC 1.1.1.193). Catalysed by diaminohydroxyphosphoribosylaminopyrimidine deaminase / 5-amino-6-(5-phosphoribosylamino)uracil reductase: ribD.
Step 4: 5-Amino-6-(5'-phospho-D-ribitylamino)uracil <=> 5-Amino-6-(1-D-ribitylamino)uracil. 5-Amino-6-(5'-phospho-D-ribitylamino)uracil + H2O <=> 5-Amino-6-(1-D-ribitylamino)uracil + Orthophosphate (R07280, EC 3.1.3.104). Catalysed by 5-amino-6-(5-phospho-D-ribitylamino)uracil phosphatase: G4P54_02220, G4P54_05860, G4P54_18425.
Step 5: New starting compound: D-Ribulose 5-phosphate <=> L-3,4-Dihydroxybutan-2-one 4-phosphate. D-Ribulose 5-phosphate <=> L-3,4-Dihydroxybutan-2-one 4-phosphate + Formate (R07281, EC 4.1.99.12). Catalysed by 3,4-dihydroxy 2-butanone 4-phosphate synthase / GTP cyclohydrolase II: G4P54_12175.
Step 6: 5-Amino-6-(1-D-ribitylamino)uracil + L-3,4-Dihydroxybutan-2-one 4-phosphate <=> 6,7-Dimethyl-8-(D-ribityl)lumazine. 5-Amino-6-(1-D-ribitylamino)uracil + L-3,4-Dihydroxybutan-2-one 4-phosphate <=> 6,7-Dimethyl-8-(D-ribityl)lumazine + 2 H2O + Orthophosphate (R04457, EC 2.5.1.78). Catalysed by 6,7-dimethyl-8-ribityllumazine synthase: ribH (G4P54_12170).
Step 7: 6,7-Dimethyl-8-(D-ribityl)lumazine <=> Riboflavin. 2 6,7-Dimethyl-8-(D-ribityl)lumazine <=> Riboflavin + 5-Amino-6-(1-D-ribitylamino)uracil (R00066, EC 2.5.1.9). Catalysed by riboflavin synthase: ribE (G4P54_12180).
Step 8: Riboflavin <=> FMN. ATP + Riboflavin <=> ADP + FMN (R00549, EC 2.7.1.26). Catalysed by riboflavin kinase: G4P54_14935; riboflavin kinase / FMN adenylyltransferase: ribF (G4P54_08695).
Step 9: FMN <=> FAD. ATP + FMN <=> Diphosphate + FAD (R00161, EC 2.7.7.2). Catalysed by riboflavin kinase / FMN adenylyltransferase: ribF.

## Menaquinone biosynthesis, chorismate (+ polyprenyl-PP) => menaquinol (module M00116, complete in this genome)
Step 1: Chorismate <=> Isochorismate (R01717, EC 5.4.4.2). Catalysed by isochorismate synthase: dhbC (G4P54_16310); menaquinone-specific isochorismate synthase: G4P54_15610.
Step 2: Isochorismate <=> 2-Succinyl-5-enolpyruvyl-6-hydroxy-3-cyclohexene-1-carboxylate. Isochorismate + 2-Oxoglutarate <=> 2-Succinyl-5-enolpyruvyl-6-hydroxy-3-cyclohexene-1-carboxylate + CO2 (R08165, EC 2.2.1.9). Catalysed by 2-succinyl-5-enolpyruvyl-6-hydroxy-3-cyclohexene-1-carboxylate synthase: menD (G4P54_15605).
Step 3: 2-Succinyl-5-enolpyruvyl-6-hydroxy-3-cyclohexene-1-carboxylate <=> (1R,6R)-6-Hydroxy-2-succinylcyclohexa-2,4-diene-1-carboxylate. 2-Succinyl-5-enolpyruvyl-6-hydroxy-3-cyclohexene-1-carboxylate <=> (1R,6R)-6-Hydroxy-2-succinylcyclohexa-2,4-diene-1-carboxylate + Pyruvate (R08166, EC 4.2.99.20). Catalysed by 2-succinyl-6-hydroxy-2,4-cyclohexadiene-1-carboxylate synthase: menH (G4P54_15600).
Step 4: (1R,6R)-6-Hydroxy-2-succinylcyclohexa-2,4-diene-1-carboxylate <=> 2-Succinylbenzoate. 2-Succinylbenzoate + H2O <=> (1R,6R)-6-Hydroxy-2-succinylcyclohexa-2,4-diene-1-carboxylate (R04031, EC 4.2.1.113). Catalysed by o-succinylbenzoate synthase: menC (G4P54_15585).
Step 5: 2-Succinylbenzoate <=> 2-Succinylbenzoyl-CoA. ATP + 2-Succinylbenzoate + CoA <=> AMP + Diphosphate + 2-Succinylbenzoyl-CoA (R04030, EC 6.2.1.26). Catalysed by o-succinylbenzoate---CoA ligase: menE (G4P54_15590).
Step 6: 2-Succinylbenzoyl-CoA <=> 1,4-Dihydroxy-2-naphthoyl-CoA. 2-Succinylbenzoyl-CoA <=> 1,4-Dihydroxy-2-naphthoyl-CoA + H2O (R07263, EC 4.1.3.36). Catalysed by naphthoate synthase: menB (G4P54_15595).
Step 7: 1,4-Dihydroxy-2-naphthoyl-CoA <=> 1,4-Dihydroxy-2-naphthoate. 1,4-Dihydroxy-2-naphthoyl-CoA + H2O <=> 1,4-Dihydroxy-2-naphthoate + CoA (R07262, EC 3.1.2.28). Catalysed by 1,4-dihydroxy-2-naphthoyl-CoA hydrolase: G4P54_16150.
Step 8: 1,4-Dihydroxy-2-naphthoate + all-trans-Polyprenyl diphosphate <=> Demethylmenaquinol. all-trans-Polyprenyl diphosphate + 1,4-Dihydroxy-2-naphthoate <=> Demethylmenaquinol + Diphosphate + CO2 (R10757, EC 2.5.1.74). Catalysed by 1,4-dihydroxy-2-naphthoate polyprenyltransferase: G4P54_19805.
Step 9: Demethylmenaquinol <=> Menaquinol. Demethylmenaquinol + S-Adenosyl-L-methionine <=> Menaquinol + S-Adenosyl-L-homocysteine (R09736, EC 2.1.1.163). Catalysed by demethylmenaquinone methyltransferase / 2-methoxy-6-polyprenyl-1,4-benzoquinol methylase: menG (G4P54_11915).

## C5 isoprenoid biosynthesis, non-mevalonate pathway (module M00096, complete in this genome)
Step 1: D-Glyceraldehyde 3-phosphate + Pyruvate <=> 1-Deoxy-D-xylulose 5-phosphate. Pyruvate + D-Glyceraldehyde 3-phosphate <=> 1-Deoxy-D-xylulose 5-phosphate + CO2 (R05636, EC 2.2.1.7). Catalysed by 1-deoxy-D-xylulose-5-phosphate synthase: G4P54_12710.
Step 2: 1-Deoxy-D-xylulose 5-phosphate <=> 2-C-Methyl-D-erythritol 4-phosphate. 2-C-Methyl-D-erythritol 4-phosphate + NADP+ <=> 1-Deoxy-D-xylulose 5-phosphate + NADPH + H+ (R05688, EC 1.1.1.267). Catalysed by 1-deoxy-D-xylulose-5-phosphate reductoisomerase: dxr (G4P54_08635).
Step 3: 2-C-Methyl-D-erythritol 4-phosphate <=> 4-(Cytidine 5'-diphospho)-2-C-methyl-D-erythritol. 2-C-Methyl-D-erythritol 4-phosphate + CTP <=> 4-(Cytidine 5'-diphospho)-2-C-methyl-D-erythritol + Diphosphate (R05633, EC 2.7.7.60). Catalysed by 2-C-methyl-D-erythritol 4-phosphate cytidylyltransferase: G4P54_00595.
Step 4: 4-(Cytidine 5'-diphospho)-2-C-methyl-D-erythritol <=> 2-Phospho-4-(cytidine 5'-diphospho)-2-C-methyl-D-erythritol. 4-(Cytidine 5'-diphospho)-2-C-methyl-D-erythritol + ATP <=> 2-Phospho-4-(cytidine 5'-diphospho)-2-C-methyl-D-erythritol + ADP (R05634, EC 2.7.1.148). Catalysed by 4-diphosphocytidyl-2-C-methyl-D-erythritol kinase: G4P54_00290.
Step 5: 2-Phospho-4-(cytidine 5'-diphospho)-2-C-methyl-D-erythritol <=> 2-C-Methyl-D-erythritol 2,4-cyclodiphosphate. 2-Phospho-4-(cytidine 5'-diphospho)-2-C-methyl-D-erythritol <=> 2-C-Methyl-D-erythritol 2,4-cyclodiphosphate + CMP (R05637, EC 4.6.1.12). Catalysed by 2-C-methyl-D-erythritol 2,4-cyclodiphosphate synthase: G4P54_00600.
Step 6: 2-C-Methyl-D-erythritol 2,4-cyclodiphosphate <=> 1-Hydroxy-2-methyl-2-butenyl 4-diphosphate. 2-C-Methyl-D-erythritol 2,4-cyclodiphosphate + 2 Reduced ferredoxin <=> 1-Hydroxy-2-methyl-2-butenyl 4-diphosphate + H2O + 2 Oxidized ferredoxin (R08689, EC 1.17.7.1). Catalysed by (E)-4-hydroxy-3-methylbut-2-enyl-diphosphate synthase: ispG (G4P54_13115). Alternatively: 1-Hydroxy-2-methyl-2-butenyl 4-diphosphate + H2O + Oxidized flavodoxin <=> 2-C-Methyl-D-erythritol 2,4-cyclodiphosphate + Reduced flavodoxin (R10859, EC 1.17.7.3). Catalysed by (E)-4-hydroxy-3-methylbut-2-enyl-diphosphate synthase: ispG.
Step 7: 1-Hydroxy-2-methyl-2-butenyl 4-diphosphate <=> Isopentenyl diphosphate. 1-Hydroxy-2-methyl-2-butenyl 4-diphosphate + 2 Reduced ferredoxin + 2 H+ <=> Isopentenyl diphosphate + 2 Oxidized ferredoxin + H2O (R05884, EC 1.17.7.4). Catalysed by 4-hydroxy-3-methylbut-2-en-1-yl diphosphate reductase: G4P54_13160.
Step 8: Isopentenyl diphosphate <=> Dimethylallyl diphosphate (R01123, EC 5.3.3.2). Catalysed by isopentenyl-diphosphate Delta-isomerase: G4P54_11985.

## Siroheme biosynthesis, glutamyl-tRNA => siroheme (module M00846, complete in this genome)
Step 1: L-Glutamyl-tRNA(Glu) <=> (S)-4-Amino-5-oxopentanoate. L-Glutamyl-tRNA(Glu) + NADPH + H+ <=> (S)-4-Amino-5-oxopentanoate + tRNA(Glu) + NADP+ (R04109, EC 1.2.1.70). Catalysed by glutamyl-tRNA reductase: G4P54_14355.
Step 2: (S)-4-Amino-5-oxopentanoate <=> 5-Aminolevulinate. 5-Aminolevulinate <=> (S)-4-Amino-5-oxopentanoate (R02272, EC 5.4.3.8). Catalysed by glutamate-1-semialdehyde 2,1-aminomutase: G4P54_04550, hemL (G4P54_14330).
Step 3: 5-Aminolevulinate <=> Porphobilinogen. 2 5-Aminolevulinate <=> Porphobilinogen + 2 H2O (R00036, EC 4.2.1.24). Catalysed by porphobilinogen synthase: hemB (G4P54_14335).
Step 4: Porphobilinogen <=> Hydroxymethylbilane. 4 Porphobilinogen + H2O <=> Hydroxymethylbilane + 4 Ammonia (R00084, EC 2.5.1.61). Catalysed by hydroxymethylbilane synthase: hemC (G4P54_14345).
Step 5: Hydroxymethylbilane <=> Uroporphyrinogen III. Hydroxymethylbilane <=> Uroporphyrinogen III + H2O (R03165, EC 4.2.1.75). Catalysed by uroporphyrinogen-III synthase: G4P54_06470, G4P54_14340; uroporphyrinogen III methyltransferase / synthase: cobA (G4P54_01850).
Step 6: Uroporphyrinogen III <=> Precorrin 2. 2 S-Adenosyl-L-methionine + Uroporphyrinogen III <=> 2 S-Adenosyl-L-homocysteine + Precorrin 2 (R03194, EC 2.1.1.107). Catalysed by uroporphyrin-III C-methyltransferase: cobA (G4P54_08160); uroporphyrinogen III methyltransferase / synthase: cobA.
Step 7: Precorrin 2 <=> Sirohydrochlorin. Precorrin 2 + NAD+ <=> Sirohydrochlorin + NADH + H+ (R03947, EC 1.3.1.76). Catalysed by precorrin-2 dehydrogenase: G4P54_08170.
Step 8: Sirohydrochlorin <=> Siroheme. Siroheme + 2 H+ <=> Fe2+ + Sirohydrochlorin (R02864, EC 4.99.1.4). Catalysed by sirohydrochlorin ferrochelatase: G4P54_08165.

## Shikimate pathway, phosphoenolpyruvate + erythrose-4P => chorismate (module M00022, complete in this genome)
Step 1: Phosphoenolpyruvate + D-Erythrose 4-phosphate <=> 2-Dehydro-3-deoxy-D-arabino-heptonate 7-phosphate. Phosphoenolpyruvate + D-Erythrose 4-phosphate + H2O <=> 2-Dehydro-3-deoxy-D-arabino-heptonate 7-phosphate + Orthophosphate (R01826, EC 2.5.1.54). Catalysed by 3-deoxy-7-phosphoheptulonate synthase / chorismate mutase: aroF (G4P54_15160).
Step 2: 2-Dehydro-3-deoxy-D-arabino-heptonate 7-phosphate <=> 3-Dehydroquinate. 2-Dehydro-3-deoxy-D-arabino-heptonate 7-phosphate <=> 3-Dehydroquinate + Orthophosphate (R03083, EC 4.2.3.4). Catalysed by 3-dehydroquinate synthase: G4P54_11890.
Step 3: 3-Dehydroquinate <=> 3-Dehydroshikimate. 3-Dehydroquinate <=> 3-Dehydroshikimate + H2O (R03084, EC 4.2.1.10). Catalysed by 3-dehydroquinate dehydratase I: G4P54_12085; 3-dehydroquinate dehydratase II: aroQ (G4P54_12810).
Step 4: 3-Dehydroshikimate <=> Shikimate. Shikimate + NADP+ <=> 3-Dehydroshikimate + NADPH + H+ (R02413, EC 1.1.1.25). Catalysed by shikimate dehydrogenase: G4P54_13420.
Step 5: Shikimate <=> Shikimate 3-phosphate. ATP + Shikimate <=> ADP + Shikimate 3-phosphate (R02412, EC 2.7.1.71). Catalysed by shikimate kinase: G4P54_01780.
Step 6: Shikimate 3-phosphate <=> 5-O-(1-Carboxyvinyl)-3-phosphoshikimate. Phosphoenolpyruvate + Shikimate 3-phosphate <=> Orthophosphate + 5-O-(1-Carboxyvinyl)-3-phosphoshikimate (R03460, EC 2.5.1.19). Catalysed by 3-phosphoshikimate 1-carboxyvinyltransferase: aroA (G4P54_11840).
Step 7: 5-O-(1-Carboxyvinyl)-3-phosphoshikimate <=> Chorismate. 5-O-(1-Carboxyvinyl)-3-phosphoshikimate <=> Chorismate + Orthophosphate (R01714, EC 4.2.3.5). Catalysed by chorismate synthase: aroC (G4P54_11895).

## Threonine biosynthesis, aspartate => homoserine => threonine (module M00018, complete in this genome)
Step 1: L-Aspartate <=> 4-Phospho-L-aspartate. ATP + L-Aspartate <=> ADP + 4-Phospho-L-aspartate (R00480, EC 2.7.2.4). Catalysed by aspartate kinase: G4P54_02085, dapG (G4P54_08740), G4P54_14510.
Step 2: 4-Phospho-L-aspartate <=> L-Aspartate 4-semialdehyde. L-Aspartate 4-semialdehyde + Orthophosphate + NADP+ <=> 4-Phospho-L-aspartate + NADPH + H+ (R02291, EC 1.2.1.11). Catalysed by aspartate-semialdehyde dehydrogenase: asd (G4P54_08735).
Step 3: L-Aspartate 4-semialdehyde <=> L-Homoserine. L-Homoserine + NAD+ <=> L-Aspartate 4-semialdehyde + NADH + H+ (R01773, EC 1.1.1.3). Catalysed by homoserine dehydrogenase: G4P54_16440. Alternatively: L-Homoserine + NADP+ <=> L-Aspartate 4-semialdehyde + NADPH + H+ (R01775, EC 1.1.1.3). Catalysed by homoserine dehydrogenase: G4P54_16440.
Step 4: L-Homoserine <=> O-Phospho-L-homoserine. ATP + L-Homoserine <=> ADP + O-Phospho-L-homoserine (R01771, EC 2.7.1.39). Catalysed by homoserine kinase: G4P54_16430.
Step 5: O-Phospho-L-homoserine <=> L-Threonine. O-Phospho-L-homoserine + H2O <=> L-Threonine + Orthophosphate (R01466, EC 4.2.3.1). Catalysed by threonine synthase: G4P54_02795, G4P54_16435.

## Bacilysin biosynthesis, prephenate => bacilysin (module M00787, complete in this genome)
Step 1: Prephenate <=> 3-[(4R)-4-Hydroxycyclohexa-1,5-dien-1-yl]-2-oxopropanoate. Prephenate <=> 3-[(4R)-4-Hydroxycyclohexa-1,5-dien-1-yl]-2-oxopropanoate + CO2 (R10934, EC 4.1.1.100). Catalysed by prephenate decarboxylase: bacA (G4P54_19460).
Step 2: 3-[(4R)-4-Hydroxycyclohexa-1,5-dien-1-yl]-2-oxopropanoate <=> 3-[(1E,4R)-4-Hydroxycyclohex-2-en-1-ylidene]-2-oxopropanoate (R11065, EC 5.3.3.19). Catalysed by 3-[(4R)-4-hydroxycyclohexa-1,5-dien-1-yl]-2-oxopropanoate isomerase: bacB (G4P54_19455).
Step 3: 3-[(1E,4R)-4-Hydroxycyclohex-2-en-1-ylidene]-2-oxopropanoate => (3E)-3-[(1R,5R,6S)-5-Hydroxy-7-oxabicyclo[4.1.0]heptan-2-ylidene]-2-oxopropanoate. Reaction R11066.
Step 4: (3E)-3-[(1R,5R,6S)-5-Hydroxy-7-oxabicyclo[4.1.0]heptan-2-ylidene]-2-oxopropanoate <=> 3-[(1R,2S,5R,6S)-5-Hydroxy-7-oxabicyclo[4.1.0]heptan-2-yl]-2-oxopropanoate. (3E)-3-[(1R,5R,6S)-5-Hydroxy-7-oxabicyclo[4.1.0]heptan-2-ylidene]-2-oxopropanoate + NADH + H+ <=> 3-[(1R,2S,5R,6S)-5-Hydroxy-7-oxabicyclo[4.1.0]heptan-2-yl]-2-oxopropanoate + NAD+ (R11067). Catalysed by bacilysin biosynthesis oxidoreductase BacG: bacG (G4P54_19430).
Step 5: 3-[(1R,2S,5R,6S)-5-Hydroxy-7-oxabicyclo[4.1.0]heptan-2-yl]-2-oxopropanoate <=> L-Dihydroanticapsin. 3-[(1R,2S,5R,6S)-5-Hydroxy-7-oxabicyclo[4.1.0]heptan-2-yl]-2-oxopropanoate + L-Phenylalanine <=> L-Dihydroanticapsin + Phenylpyruvate (R11068). Catalysed by bacilysin biosynthesis transaminase BacF: bacF (G4P54_19435).
Step 6: L-Dihydroanticapsin <=> L-Anticapsin. L-Dihydroanticapsin + NAD+ <=> L-Anticapsin + NADH + H+ (R10917, EC 1.1.1.385). Catalysed by dihydroanticapsin dehydrogenase: bacC (G4P54_19450).
Step 7: L-Anticapsin <=> Bacilysin. L-Anticapsin + L-Alanine + ATP <=> Bacilysin + Orthophosphate + ADP (R11064, EC 6.3.2.49). Catalysed by L-alanine-L-anticapsin ligase: bacD (G4P54_19445).

## Pantothenate biosynthesis, valine/L-aspartate => pantothenate (module M00119, complete in this genome)
Step 1: L-Valine <=> 3-Methyl-2-oxobutanoic acid. Reaction R01214 (G4P54_01415, G4P54_19840), as in step 5 of module M00019.
Step 2: 3-Methyl-2-oxobutanoic acid <=> 2-Dehydropantoate. 5,10-Methylenetetrahydrofolate + 3-Methyl-2-oxobutanoic acid + H2O <=> Tetrahydrofolate + 2-Dehydropantoate (R01226, EC 2.1.2.11). Catalysed by 3-methyl-2-oxobutanoate hydroxymethyltransferase: panB (G4P54_11755).
Step 3: 2-Dehydropantoate <=> (R)-Pantoate. (R)-Pantoate + NADP+ <=> 2-Dehydropantoate + NADPH + H+ (R02472, EC 1.1.1.169). Catalysed by 2-dehydropantoate 2-reductase: G4P54_07555, G4P54_07910.
Step 4: New starting compound: L-Aspartate <=> beta-Alanine. L-Aspartate <=> beta-Alanine + CO2 (R00489, EC 4.1.1.11). Catalysed by aspartate 1-decarboxylase: panD (G4P54_11745).
Step 5: (R)-Pantoate + beta-Alanine <=> Pantothenate. ATP + (R)-Pantoate + beta-Alanine <=> AMP + Diphosphate + Pantothenate (R02473, EC 6.3.2.1). Catalysed by pantoate--beta-alanine ligase: panC (G4P54_11750).

## Leucine biosynthesis, 2-oxoisovalerate => 2-oxoisocaproate (module M00432, complete in this genome)
Step 1: 3-Methyl-2-oxobutanoic acid + Acetyl-CoA <=> alpha-Isopropylmalate. alpha-Isopropylmalate + CoA <=> Acetyl-CoA + 3-Methyl-2-oxobutanoic acid + H2O (R01213, EC 2.3.3.13). Catalysed by 2-isopropylmalate synthase: G4P54_14410.
Step 2: alpha-Isopropylmalate <=> (2R,3S)-3-Isopropylmalate. alpha-Isopropylmalate <=> 2-Isopropylmaleate + H2O (R03968, EC 4.2.1.33). Catalysed by 3-isopropylmalate/(R)-2-methylmalate dehydratase large subunit: leuC (G4P54_14400); 3-isopropylmalate/(R)-2-methylmalate dehydratase small subunit: leuD (G4P54_14395). Then: (2R,3S)-3-Isopropylmalate <=> 2-Isopropylmaleate + H2O (R04001, EC 4.2.1.33). Catalysed by 3-isopropylmalate/(R)-2-methylmalate dehydratase large subunit: leuC; 3-isopropylmalate/(R)-2-methylmalate dehydratase small subunit: leuD.
Step 3: (2R,3S)-3-Isopropylmalate => 4-Methyl-2-oxopentanoate. (2R,3S)-3-Isopropylmalate + NAD+ <=> (2S)-2-Isopropyl-3-oxosuccinate + NADH + H+ (R04426, EC 1.1.1.85). Catalysed by 3-isopropylmalate dehydrogenase: leuB (G4P54_14405). Then: 4-Methyl-2-oxopentanoate + CO2 <=> (2S)-2-Isopropyl-3-oxosuccinate (R01652). Non-enzymatic.

## dTDP-L-Rha biosynthesis, Glc-1P => dTDP-L-Rha (module M00793, complete in this genome)
Step 1: D-Glucose 1-phosphate <=> dTDP-glucose. dTTP + D-Glucose 1-phosphate <=> Diphosphate + dTDP-glucose (R02328, EC 2.7.7.24). Catalysed by glucose-1-phosphate thymidylyltransferase: G4P54_19490.
Step 2: dTDP-glucose <=> dTDP-4-oxo-6-deoxy-D-glucose. dTDP-glucose <=> dTDP-4-oxo-6-deoxy-D-glucose + H2O (R06513, EC 4.2.1.46). Catalysed by dTDP-glucose 4,6-dehydratase: rfbB (G4P54_19485).
Step 3: dTDP-4-oxo-6-deoxy-D-glucose <=> dTDP-4-dehydro-beta-L-rhamnose (R06514, EC 5.1.3.13). Catalysed by dTDP-4-dehydrorhamnose 3,5-epimerase: G4P54_19475.
Step 4: dTDP-4-dehydro-beta-L-rhamnose <=> dTDP-L-rhamnose. dTDP-L-rhamnose + NADP+ <=> dTDP-4-dehydro-beta-L-rhamnose + NADPH + H+ (R02777, EC 1.1.1.133). Catalysed by dTDP-4-dehydrorhamnose reductase: rfbD (G4P54_19480).

## C10-C20 isoprenoid biosynthesis, bacteria (module M00364, complete in this genome)
Step 1: Dimethylallyl diphosphate + Isopentenyl diphosphate <=> Geranyl diphosphate. Dimethylallyl diphosphate + Isopentenyl diphosphate <=> Diphosphate + Geranyl diphosphate (R01658, EC 2.5.1.1). Catalysed by geranylgeranyl diphosphate synthase, type II: G4P54_12715.
Step 2: Geranyl diphosphate + Isopentenyl diphosphate <=> trans,trans-Farnesyl diphosphate. Geranyl diphosphate + Isopentenyl diphosphate <=> Diphosphate + trans,trans-Farnesyl diphosphate (R02003, EC 2.5.1.10). Catalysed by geranylgeranyl diphosphate synthase, type II: G4P54_12715.
Step 3: trans,trans-Farnesyl diphosphate + Isopentenyl diphosphate <=> Geranylgeranyl diphosphate. trans,trans-Farnesyl diphosphate + Isopentenyl diphosphate <=> Diphosphate + Geranylgeranyl diphosphate (R02061, EC 2.5.1.29). Catalysed by geranylgeranyl diphosphate synthase, type II: G4P54_12715.

## Kanosamine biosynthesis, glucose-6P => kanosamine (module M00877, complete in this genome)
Step 1: D-Glucose 6-phosphate <=> 3-Dehydro-D-glucose 6-phosphate. D-Glucose 6-phosphate + NAD+ <=> 3-Dehydro-D-glucose 6-phosphate + NADH + H+ (R10519, EC 1.1.1.361). Catalysed by glucose-6-phosphate 3-dehydrogenase: G4P54_05585.
Step 2: 3-Dehydro-D-glucose 6-phosphate <=> Kanosamine 6-phosphate. Kanosamine 6-phosphate + 2-Oxoglutarate <=> 3-Dehydro-D-glucose 6-phosphate + L-Glutamate (R10698, EC 2.6.1.104). Catalysed by 3-dehydro-glucose-6-phosphate---glutamate transaminase: G4P54_05595.
Step 3: Kanosamine 6-phosphate <=> Kanosamine. Kanosamine 6-phosphate + H2O <=> Kanosamine + Orthophosphate (R10547, EC 3.1.3.92). Catalysed by kanosamine-6-phosphate phosphatase: G4P54_05590.

## Cysteine biosynthesis, serine => cysteine (module M00021, complete in this genome)
Step 1: L-Serine <=> O-Acetyl-L-serine. L-Serine + Acetyl-CoA <=> O-Acetyl-L-serine + CoA (R00586, EC 2.3.1.30). Catalysed by serine O-acetyltransferase: cysE (G4P54_00610).
Step 2: O-Acetyl-L-serine + Hydrogen sulfide <=> L-Cysteine. O-Acetyl-L-serine + Hydrogen sulfide <=> L-Cysteine + Acetate (R00897, EC 2.5.1.47). Catalysed by cysteine synthase: cysK (G4P54_00435), cysK (G4P54_15275).

## Heme biosynthesis, plants and bacteria, glutamate => heme (module M00121, partly present)
Step 1: L-Glutamate <=> L-Glutamyl-tRNA(Glu). Reaction R05578.
Step 2: L-Glutamyl-tRNA(Glu) <=> (S)-4-Amino-5-oxopentanoate. Reaction R04109 (G4P54_14355), as in step 1 of module M00846.
Step 3: (S)-4-Amino-5-oxopentanoate <=> 5-Aminolevulinate. Reaction R02272 (G4P54_04550, hemL), as in step 2 of module M00846.
Step 4: 5-Aminolevulinate <=> Porphobilinogen. Reaction R00036 (hemB), as in step 3 of module M00846.
Step 5: Porphobilinogen <=> Hydroxymethylbilane. Reaction R00084 (hemC), as in step 4 of module M00846.
Step 6: Hydroxymethylbilane <=> Uroporphyrinogen III. Reaction R03165 (G4P54_06470, G4P54_14340, cobA), as in step 5 of module M00846.
Step 7: Uroporphyrinogen III <=> Coproporphyrinogen III. Uroporphyrinogen III <=> Coproporphyrinogen III + 4 CO2 (R03197, EC 4.1.1.37). Catalysed by uroporphyrinogen decarboxylase: hemE (G4P54_05375).
Step 8: Coproporphyrinogen III <=> Protoporphyrinogen IX. Coproporphyrinogen III + 2 S-Adenosyl-L-methionine <=> Protoporphyrinogen IX + 2 CO2 + 2 L-Methionine + 2 5'-Deoxyadenosine (R06895, EC 1.3.98.3). Catalysed by oxygen-independent coproporphyrinogen III oxidase: G4P54_05215, G4P54_13330.
Step 9: Protoporphyrinogen IX <=> Protoporphyrin. Protoporphyrinogen IX + 3 Oxygen <=> Protoporphyrin + 3 Hydrogen peroxide (R03222, EC 1.3.3.4). Catalysed by protoporphyrinogen/coproporphyrinogen III oxidase: hemY (G4P54_05385).
Step 10: Protoporphyrin <=> Heme. Protoporphyrin + Fe2+ <=> Heme + 2 H+ (R00310, EC 4.98.1.1). Catalysed by protoporphyrin/coproporphyrin ferrochelatase: hemH (G4P54_05380).

## Lysine biosynthesis, DAP aminotransferase pathway, aspartate => lysine (module M00527, partly present)
Step 1: L-Aspartate <=> 4-Phospho-L-aspartate. Reaction R00480 (G4P54_02085, dapG, G4P54_14510), as in step 1 of module M00018.
Step 2: 4-Phospho-L-aspartate <=> L-Aspartate 4-semialdehyde. Reaction R02291 (asd), as in step 2 of module M00018.
